# Cardiolipin Biosynthesis CL(i-13:0/i-15:0/i-19:0/22:0) (PW598551)

Organism: Bos taurus
Category: Metabolic
Propagated by homology from PW449477

## Summary
Cardiolipin (CL) is an important component of the inner mitochondrial membrane where it constitutes about 20% of the total lipid composition. It is essential for the optimal function of numerous enzymes that are involved in mitochondrial energy metabolism (Wikipedia). Cardiolipin biosynthesis occurs mainly in the mitochondria, but there also exists an alternative synthesis route for CDP-diacylglycerol that takes place in the endoplasmic reticulum. This second route may supplement this pathway. All membrane-localized enzymes are coloured dark green in the image. First, dihydroxyacetone phosphate (or glycerone phosphate) from glycolysis is used by the cytosolic enzyme glycerol-3-phosphate dehydrogenase [NAD(+)] to synthesize sn-glycerol 3-phosphate. Second, the mitochondrial outer membrane enzyme glycerol-3-phosphate acyltransferase esterifies an acyl-group to the sn-1 position of sn-glycerol 3-phosphate to form 1-acyl-sn-glycerol 3-phosphate (lysophosphatidic acid or LPA). Third, the enzyme 1-acyl-sn-glycerol-3-phosphate acyltransferase converts LPA into phosphatidic acid (PA or 1,2-diacyl-sn-glycerol 3-phosphate) by esterifying an acyl-group to the sn-2 position of the glycerol backbone. PA is then transferred to the inner mitochondrial membrane to continue cardiolipin synthesis. Fourth, magnesium-dependent phosphatidate cytidylyltransferase catalyzes the conversion of PA into CDP-diacylglycerol. Fifth, CDP-diacylglycerol--glycerol-3-phosphate 3-phosphatidyltransferase synthesizes phosphatidylglycerophosphate (PGP). Sixth, phosphatidylglycerophosphatase and protein-tyrosine phosphatase dephosphorylates PGP to form phosphatidylglycerol (PG). Last, cardiolipin synthase catalyzes the synthesis of cardiolipin by transferring a phosphatidyl group from a second CDP-diacylglycerol to PG. It requires a divalent metal cation cofactor.

## Reactions among these elements
1. Dihydroxyacetone phosphate + NADH => Glycerol 3-phosphate + NAD; catalyst: Glycerol-3-phosphate dehydrogenase [NAD(+)], cytoplasmic (GPD1)
2. Isotridecanoyl-CoA + Glycerol 3-phosphate => Coenzyme A + LysoPA(i-13:0/0:0); catalyst: Glycerol-3-phosphate acyltransferase
3. LysoPA(i-13:0/0:0) + Isopentadecanoyl-CoA => PA(i-13:0/i-15:0) + Coenzyme A; catalyst: 1-Acyl-sn-glycerol-3-phosphate acyltransferase epsilon
4. Cytidine triphosphate + PA(i-13:0/i-15:0) => Pyrophosphate + CDP-DG(i-13:0/i-15:0); catalyst: Phosphatidate cytidylyltransferase 2
5. CDP-DG(i-13:0/i-15:0) + Glycerol 3-phosphate => PGP(i-13:0/i-15:0) + Cytidine monophosphate; catalyst: CDP-diacylglycerol--glycerol-3-phosphate 3-phosphatidyltransferase, mitochondrial

## Proteins
Glycerol-3-phosphate dehydrogenase [NAD(+)], cytoplasmic (GPD1, Q5EA88); Glycerol-3-phosphate dehydrogenase [NAD(+)], cytoplasmic (GPD1, Q2HJE6); Phosphatidate cytidylyltransferase 2 (CDS2, A0JNC1); CDP-diacylglycerol--glycerol-3-phosphate 3-phosphatidyltransferase, mitochondrial (PGS1, Q2KJ28); Glycerol-3-phosphate acyltransferase; 1-Acyl-sn-glycerol-3-phosphate acyltransferase epsilon; Phosphatidylglycerophosphatase and protein-tyrosine phosphatase 1; Cardiolipin synthase

## Genes in the diagram
GPAM, AGPAT4, PTPMT1, CRLS1

## Metabolites
CDP-DG(i-13:0/i-15:0); Coenzyme A; Cytidine monophosphate; Cytidine triphosphate; Dihydroxyacetone phosphate; Glycerol 3-phosphate; Hydrogen Ion; Isopentadecanoyl-CoA; Isotridecanoyl-CoA; LysoPA(i-13:0/0:0); NAD; NADH; PA(i-13:0/i-15:0); PG(16:0/16:0); PGP(i-13:0/i-15:0); Phosphate; Pyrophosphate; Water